MetaCyc:L-proline biosynthesis I (from L-glutamate) in Arabidopsis thaliana
Subsystem of Model Exported from COBRA Toolbox (emilpaulitz/PCM), a genome-scale metabolic model of Arabidopsis thaliana. It holds 3 reactions.

1. ATP:L-glutamate 5-phosphotransferase, EC 2.7.2.11
   Adenosine 5-triphosphate + Glutamate + 2 H+, proton → Adenosine 5-diphosphate + L-gamma-glutamyl  (chloroplast)

2. L-glutamate-5-semialdehyde:NADP+ 5-oxidoreductase (phosphorylating), EC 1.2.1.41
   NADPH + L-gamma-glutamyl → NADP+ + Orthophosphate + H+, proton + L-glutamic  (chloroplast)

3. (spontaneous)
   L-glutamic ⇌ H2O, water + H+, proton + (S)-1-pyrroline-5-carboxylate  (chloroplast)